Pathway: Butanoate metabolism - Cedecea neteri M006
KEGG pathway cem00650
Organism: Cedecea neteri M006 (Prokaryotes > Bacteria > Enterobacteria > Cedecea)
The steps and any description are KEGG's general ones. This genome's genes are matched to them by orthology.
Class: Metabolism > Carbohydrate metabolism

## GABA (gamma-Aminobutyrate) shunt (module M00027, partly present)
1. L-Glutamate => 4-Aminobutanoate. Reaction R00261. No gene is listed for this step.
2. 4-Aminobutanoate <=> Succinate semialdehyde. 4-Aminobutanoate + 2-Oxoglutarate <=> Succinate semialdehyde + L-Glutamate (R01648, EC 2.6.1.19). Catalysed by 4-aminobutyrate aminotransferase: LH23_04080.
3. Succinate semialdehyde => Succinate. Succinate semialdehyde + NAD+ + H2O <=> Succinate + NADH + H+ (R00713, EC 1.2.1.16, 1.2.1.24). Catalysed by succinate-semialdehyde dehydrogenase / glutarate-semialdehyde dehydrogenase: gabD (LH23_01455), gabD (LH23_03105), LH23_07155; succinate-semialdehyde dehydrogenase: LH23_17620. Alternatively: Succinate semialdehyde + NADP+ + H2O <=> Succinate + NADPH + H+ (R00714, EC 1.2.1.16, 1.2.1.79). Catalysed by succinate-semialdehyde dehydrogenase / glutarate-semialdehyde dehydrogenase: gabD, LH23_07155; succinate-semialdehyde dehydrogenase: LH23_17620.

## Further reactions
  Succinate <=> Fumarate. Quinone + Succinate <=> Hydroquinone + Fumarate (R02164, EC 1.3.5.1). Catalysed by succinate dehydrogenase flavoprotein subunit: sdhA (LH23_11675); succinate dehydrogenase iron-sulfur subunit: sdhB (LH23_11680); succinate dehydrogenase cytochrome b subunit: sdhC (LH23_11665); succinate dehydrogenase membrane anchor subunit: sdhD (LH23_11670); succinate dehydrogenase flavoprotein subunit: LH23_07305; succinate dehydrogenase iron-sulfur subunit: LH23_07300; succinate dehydrogenase subunit C: LH23_07295; succinate dehydrogenase subunit D: LH23_07290.
  Pyruvate => Acetyl-CoA. Acetyl-CoA + Formate <=> CoA + Pyruvate (R00212, EC 2.3.1.54). Catalysed by formate C-acetyltransferase: LH23_01770, LH23_12735.
  Pyruvate => (S)-2-Acetolactate. (S)-2-Acetolactate + CO2 <=> 2 Pyruvate (R00226, EC 2.2.1.6). Catalysed by acetolactate synthase I/II/III large subunit: LH23_05935, LH23_08885, LH23_10445, LH23_15695; acetolactate synthase I/III small subunit: ilvH (LH23_08890), LH23_10450; acetolactate synthase II small subunit: ilvM (LH23_05940).
  (S)-2-Acetolactate => (R)-Acetoin. (S)-2-Acetolactate <=> (R)-Acetoin + CO2 (R02948, EC 4.1.1.5). Catalysed by acetolactate decarboxylase: LH23_15690.
  (R)-Acetoin <=> (R,R)-Butane-2,3-diol. (R,R)-Butane-2,3-diol + NAD+ <=> (R)-Acetoin + NADH + H+ (R02946, EC 1.1.1.4). Catalysed by meso-butanediol dehydrogenase / (S,S)-butanediol dehydrogenase / diacetyl reductase: LH23_15700.
  Diacetyl => (R)-Acetoin. (R)-Acetoin + NAD+ <=> Diacetyl + NADH + H+ (R02855, EC 1.1.1.303). Catalysed by meso-butanediol dehydrogenase / (S,S)-butanediol dehydrogenase / diacetyl reductase: LH23_15700.
  Diacetyl => (S)-Acetoin. Diacetyl + NADH + H+ <=> (S)-Acetoin + NAD+ (R09078, EC 1.1.1.304). Catalysed by meso-butanediol dehydrogenase / (S,S)-butanediol dehydrogenase / diacetyl reductase: LH23_15700.
  (S)-Acetoin <=> (S,S)-Butane-2,3-diol. (S,S)-Butane-2,3-diol + NAD+ <=> (S)-Acetoin + NADH + H+ (R03707, EC 1.1.1.76). Catalysed by meso-butanediol dehydrogenase / (S,S)-butanediol dehydrogenase / diacetyl reductase: LH23_15700.
  Pyruvate => Acetyl-CoA. 2 Reduced ferredoxin + Acetyl-CoA + CO2 + 2 H+ <=> 2 Oxidized ferredoxin + Pyruvate + CoA (R01196, EC 1.2.7.1). Catalysed by pyruvate-ferredoxin/flavodoxin oxidoreductase: LH23_16365.
  Butanal => Butanoyl-CoA. Butanal + CoA + NAD+ <=> Butanoyl-CoA + NADH + H+ (R01172, EC 1.2.1.10). Catalysed by acetaldehyde dehydrogenase / alcohol dehydrogenase: LH23_18425.
  Crotonoyl-CoA <=> (S)-3-Hydroxybutanoyl-CoA. (S)-3-Hydroxybutanoyl-CoA <=> Crotonoyl-CoA + H2O (R03026, EC 4.2.1.17). Catalysed by enoyl-CoA hydratase: LH23_16480; 3-hydroxyacyl-CoA dehydrogenase / enoyl-CoA hydratase / 3-hydroxybutyryl-CoA epimerase: fadJ (LH23_21890); 3-hydroxyacyl-CoA dehydrogenase / enoyl-CoA hydratase / 3-hydroxybutyryl-CoA epimerase / enoyl-CoA isomerase: fadB (LH23_06285).
  (S)-3-Hydroxybutanoyl-CoA <=> Acetoacetyl-CoA. (S)-3-Hydroxybutanoyl-CoA + NAD+ <=> Acetoacetyl-CoA + NADH + H+ (R01975, EC 1.1.1.35). Catalysed by 3-hydroxyacyl-CoA dehydrogenase / enoyl-CoA hydratase / 3-hydroxybutyryl-CoA epimerase: fadJ; 3-hydroxyacyl-CoA dehydrogenase / enoyl-CoA hydratase / 3-hydroxybutyryl-CoA epimerase / enoyl-CoA isomerase: fadB.
  (S)-3-Hydroxybutanoyl-CoA <=> Acetoacetyl-CoA. (S)-3-Hydroxybutanoyl-CoA + NADP+ <=> Acetoacetyl-CoA + NADPH + H+ (R01976, EC 1.1.1.157). Catalysed by 3-hydroxybutyryl-CoA dehydrogenase: LH23_16490, LH23_18815.
  (S)-3-Hydroxybutanoyl-CoA <=> (R)-3-Hydroxybutanoyl-CoA (R03276, EC 5.1.2.3). Catalysed by 3-hydroxyacyl-CoA dehydrogenase / enoyl-CoA hydratase / 3-hydroxybutyryl-CoA epimerase: fadJ; 3-hydroxyacyl-CoA dehydrogenase / enoyl-CoA hydratase / 3-hydroxybutyryl-CoA epimerase / enoyl-CoA isomerase: fadB.
  meso-2,3-Butanediol <=> (R)-Acetoin. meso-2,3-Butanediol + NAD+ <=> (R)-Acetoin + NADH + H+ (R10505, EC 1.1.1.-). Catalysed by meso-butanediol dehydrogenase / (S,S)-butanediol dehydrogenase / diacetyl reductase: LH23_15700.
